One subsystem of bin1 (pavan-kumar-s/community_modelling), a genome-scale metabolic model of an organism or community that the file does not name: 16 reactions and 6 genes.

reaction | equation | compartment | EC | gene rule | PMID
alpha-D-Glucose 1-phosphate 1,6-phosphomutase | Glucose-1-phosphate <=> D-glucose-6-phosphate | cytosol | 5.4.2.2, 2.7.5.1 | NODE_1_293277_294629 | -
D-Ribose 1,5-phosphomutase | Ribose 1-phosphate <=> ribose-5-phosphate | cytosol | 5.4.2.7, 2.7.5.6 | NODE_1_293277_294629 or NODE_5_105363_106583 | -
Maltose alpha-D-glucosylmutase | Maltose <=> TRHL | cytosol | 5.4.99.16 | NODE_1_1162801_1161209 or NODE_7_246430_244763 | -
Maltose alpha-D-glucosylmutase | alpha-Maltose <=> TRHL | cytosol | 5.4.99.16 | NODE_1_1162801_1161209 or NODE_7_246430_244763 | -
Maltose alpha-D-glucosylmutase | beta-Maltose <=> TRHL | cytosol | 5.4.99.16 | NODE_1_1162801_1161209 or NODE_7_246430_244763 | -
Trehalose-6-phosphate phosphohydrolase | H2O + Trehalose 6-phosphate => Phosphate + TRHL | cytosol | 3.1.3.12 | NODE_1_404253_405053 | -
alpha-D-Hexose 1-phosphate 1,6-phosphomutase | alpha-D-Hexose 1-phosphate <=> alpha-D-Hexose 6-phosphate | cytosol | 5.4.2.2, 2.7.5.1 | NODE_1_293277_294629 | -
1,4-alpha-glucan branching enzyme (glycogen -> bglycogen) | branching glycogen => Glycogen | cytosol | 2.4.1.18 | NODE_8_207970_210144 | -
1,4-alpha-glucan branching enzyme | Amylose <=> Glycogen | cytosol | 2.4.1.18 | NODE_8_207970_210144 | -
alpha-D-glucose 1,6-phosphomutase | Glucose-1-phosphate <=> beta-D-Glucose 6-phosphate | cytosol | 5.4.2.2, 2.7.5.1 | NODE_1_293277_294629 | -
D-Ribose 1,5-phosphomutase | Ribose 1-phosphate <=> alpha-D-Ribose 5-phosphate | cytosol | 5.4.2.7, 2.7.5.6 | NODE_1_293277_294629 or NODE_5_105363_106583 | -
6-O-mycolyl-trehalose-6-phosphatase | H2O + 6-O-mycolyl-trehalose-6-phosphate-c0 => Phosphate + alpha,alpha'-Trehalose 6-mycolate | cytosol | 3.1.3.12 | NODE_1_404253_405053 | -
6-O-cis-methoxy-mycolyl-trehalose-6-phosphatase | H2O + 6-O-cis-methoxy-mycolyl-trehalose 6-phosphate => Phosphate + trehalose-cis-methoxy-mono-mycolate | cytosol | 3.1.3.12 | NODE_1_404253_405053 | -
6-O-trans-methoxy-mycolyl-trehalose-6-phosphatase | H2O + 6-O-trans-methoxy-mycolyl-trehalose 6-phosphate => Phosphate + trehalose-trans-methoxy-mono-mycolate | cytosol | 3.1.3.12 | NODE_1_404253_405053 | -
6-O-cis-keto-mycolyl-trehalose-6-phosphatase | H2O + 6-O-cis-keto-mycolyl-trehalose 6-phosphate => Phosphate + trehalose-cis-keto-mono-mycolate | cytosol | 3.1.3.12 | NODE_1_404253_405053 | -
6-O-trans-keto-mycolyl-trehalose-6-phosphatase | H2O + 6-O-trans-keto-mycolyl-trehalose 6-phosphate => Phosphate + trehalose-trans-keto-mono-mycolate | cytosol | 3.1.3.12 | NODE_1_404253_405053 | -

Subsystem: glycogen biosynthesis III (from alpha-maltose 1-phosphate)